AGORA2 Prevotella disiens JCM 6334: NAD metabolism
Organism: Prevotella disiens JCM 6334
16 reactions and 14 genes.
Reactions are grouped by the subsystem they have in other AGORA2 strains.

1. L-aspartate oxidase, EC 1.4.3.16
   L-aspartate + Water + O2 → Hydrogen peroxide + Ammonium + Oxaloacetate  (cytoplasm)
   Genes: g.208292.CDS.957

2. L-aspartate oxidase, EC 1.4.3.16
   L-aspartate + O2 → Hydrogen peroxide + proton + Iminoaspartate  (cytoplasm)
   Genes: g.208292.CDS.957

3. quinolinate synthase, EC 4.1.99.-
   Dihydroxyacetone phosphate + Iminoaspartate → 2 Water + hydrogenphosphate + quinolinate(2-)  (cytoplasm)
   Genes: g.208292.CDS.169

4. Nicotinate-Nucleotide Diphosphorylase (Carboxylating), EC 2.4.2.19
   2 proton + 5-Phospho-alpha-D-ribose 1-diphosphate + quinolinate(2-) → Carbon dioxide + Nicotinate D-ribonucleotide + Diphosphate  (cytoplasm)
   Genes: g.208292.CDS.754 or g.208292.CDS.1085

5. Nicotinate-Nucleotide Adenylyltransferase, EC 2.7.7.1, 2.7.7.18
   ATP + proton + Nicotinate D-ribonucleotide → Deamino-NAD+ + Diphosphate  (cytoplasm)
   Genes: g.208292.CDS.622 or g.208292.CDS.622

6. NAD synthase (nh3), EC 6.3.1.5, 6.3.5.1
   ATP + Deamino-NAD+ + Ammonium → AMP + proton + Nicotinamide adenine dinucleotide + Diphosphate  (cytoplasm)
   Genes: g.208292.CDS.1308

7. NAD Synthase (Glutamine-Hydrolysing), EC 6.3.5.1
   ATP + Deamino-NAD+ + L-glutamine + Water → AMP + L-glutamate + proton + Nicotinamide adenine dinucleotide + Diphosphate  (cytoplasm)
   Genes: g.208292.CDS.1308

8. Nicotinate-nucleotide dimethylbenzimidazole phosphoribosyltransferase, EC 2.4.2.21
   5,6-Dimethylbenzimidazole + Nicotinate D-ribonucleotide → N1-(5-Phospho-alpha-D-ribosyl)-5,6-dimethylbenzimidazole + proton + Nicotinate  (cytoplasm)

9. NAPRTase, EC 2.4.2.11
   proton + Nicotinate + 5-Phospho-alpha-D-ribose 1-diphosphate → Nicotinate D-ribonucleotide + Diphosphate  (cytoplasm)
   Genes: g.208292.CDS.1455

10. Nicotinate D-Ribonucleotide Phosphohydrolase, EC 3.1.3.-, 3.1.3.5
   Water + Nicotinate D-ribonucleotide → Nicotinate D-ribonucleoside + hydrogenphosphate  (cytoplasm)
   Genes: g.208292.CDS.1591 or g.208292.CDS.1882 or g.208292.CDS.1889

11. nucleotide phosphatase, EC 2.4.2.1
   proton + Nicotinate + alpha-D-Ribose 1-phosphate ⇌ Nicotinate D-ribonucleoside + hydrogenphosphate  (cytoplasm)
   Genes: g.208292.CDS.2070 or g.208292.CDS.1919

12. NAD Kinase, EC 2.7.1.23
   ATP + Nicotinamide adenine dinucleotide → ADP + proton + Nicotinamide adenine dinucleotide phosphate  (cytoplasm)
   Genes: g.208292.CDS.182

13. NAD kinase (dTTP), EC 2.7.1.23
   dTTP + Nicotinamide adenine dinucleotide → dTDP + proton + Nicotinamide adenine dinucleotide phosphate  (cytoplasm)
   Genes: g.208292.CDS.182

14. nicotinamide-nucleotide adenylyltransferase, EC 2.7.7.1, 2.7.7.18
   ATP + proton + NMN → Nicotinamide adenine dinucleotide + Diphosphate  (cytoplasm)
   Genes: g.208292.CDS.622

15. NMN phosphatase, EC 3.1.3.2
   ADP + proton + NMN → ATP + N-Ribosylnicotinamide  (cytoplasm)
   Genes: g.208292.CDS.1086

16. Purine-Nucleoside Phosphorylase, EC 2.4.2.-, 2.4.2.1
   hydrogenphosphate + N-Ribosylnicotinamide ⇌ proton + Nicotinamide + alpha-D-Ribose 1-phosphate  (cytoplasm)
   Genes: g.208292.CDS.2070 or g.208292.CDS.1919